One subsystem of Path2Models BMID000000140994, a genome-scale metabolic model of Streptococcus oralis (strain Uo5): 1 reaction and 1 gene.
The model assigns no subsystems; reactions are grouped by the KEGG pathway of their KEGG reaction, so a group may be only a fragment of its pathway. Arrows are two-way because the pipeline did not curate directions.

reaction | equation | compartment | EC | gene rule | PMID
R05599 | H2O + (E)-2-benzylidenesuccinyl-CoA(5-) <=> 2-carboxymethyl-3-hydroxyphenylpropionyl-CoA | intracellular | 4.2.1.- | MetaCyc_GH8G_1609_MONOMER | -

Subsystem: Toluene degradation